Ascorbate and aldarate metabolism in Escherichia coli STEC DG131 3
Subsystem of AGORA2 Escherichia coli STEC DG131 3, a genome-scale metabolic model of Escherichia coli STEC DG131 3, version 2.01. It holds 6 reactions and 4 genes.

reaction | equation | compartment | EC | gene rule | PMID
ASCBPL: L-ascorbate 6-phosphate lactonase | L-ascorbate-6-phosphate + H2O => 3-keto-L-gulonate-6-phosphate + H+ | cytosol | 3.1.1.- | BD81_RS01470 | -
GALCTD: galactarate dehydratase | D-Galactarate => 5-Dehydro-4-deoxy-D-glucarate + H2O | cytosol | 4.2.1.42 | BD81_RS21355 | -
GLCRAL: 5-dehydro-4-deoxyglucarate aldolase | 5-Dehydro-4-deoxy-D-glucarate => 2-Hydroxy-3-oxopropanoate + Pyruvate | cytosol | 4.1.2.20 | BD81_RS21340 | -
2DH3DGLCA: 2-dehydro-3-deoxyglucarate aldolase (EC 4.1.2.20) | 2-Hydroxy-3-oxopropanoate + Pyruvate <=> 2-Dehydro-3-deoxy-D-glucarate | cytosol | 4.1.2.20 | BD81_RS21340 | -
GLCRD: glucarate dehydratase | D-glucarate(2-) => 5-Dehydro-4-deoxy-D-glucarate + H2O | cytosol | 4.2.1.40 | BD81_RS19410 | -
GLCRHL: D-glucarate hydro-lyase | D-glucarate(2-) => 2-Dehydro-3-deoxy-D-glucarate + H2O | cytosol | 4.2.1.40 | BD81_RS19410 | -